AGORA2 Escherichia coli O103H25 str NIPH 11060424: Fatty acid oxidation
Organism: Escherichia coli O103H25 str NIPH 11060424
20 reactions and 19 genes.

1. acetyl-CoA C-acyltransferase (butanoyl-CoA) (r), EC 2.3.1.16
   Acetyl-CoA + Butanoyl-CoA ⇌ 3-Oxohexanoyl-CoA + CoA  (cytosol)
   Genes: (M3E_RS0112730 or WP_000438729.1 or M3E_RS0120195 or WP_000531956.1) or (M3E_RS0115810 or M3E_RS0112730 or WP_000656029.1 or M3E_RS0120195)

2. acetyl-CoA C-acyltransferase (hexanoyl-CoA) (r), EC 2.3.1.16
   Acetyl-CoA + Hexanoyl-CoA (n-C6:0CoA) ⇌ 3-Oxooctanoyl-CoA + CoA  (cytosol)
   Genes: WP_000531956.1 or M3E_RS0120195 or WP_000438729.1 or M3E_RS0112730

3. acetyl-CoA C-acyltransferase (octanoyl-CoA) (r), EC 2.3.1.16
   Acetyl-CoA + Octanoyl-CoA (n-C8:0CoA) ⇌ 3-Oxodecanoyl-CoA + CoA  (cytosol)
   Genes: M3E_RS0112730 or WP_000438729.1 or WP_000531956.1 or M3E_RS0120195

4. acetyl-CoA C-acyltransferase (decanoyl-CoA) (r), EC 2.3.1.16
   Acetyl-CoA + Decanoyl-CoA (n-C10:0CoA) ⇌ 3-Oxododecanoyl-CoA + CoA  (cytosol)
   Genes: WP_000531956.1 or M3E_RS0120195 or M3E_RS0112730 or WP_000438729.1

5. acetyl-CoA C-acyltransferase (dodecanoyl-CoA) (r), EC 2.3.1.16
   Acetyl-CoA + Dodecanoyl-CoA (n-C12:0CoA) ⇌ 3-Oxotetradecanoyl-CoA + CoA  (cytosol)
   Genes: WP_000531956.1 or M3E_RS0120195 or M3E_RS0112730 or WP_000438729.1

6. acetyl-CoA C-acyltransferase (tetradecanoyl-CoA) (r), EC 2.3.1.16
   Acetyl-CoA + Tetradecanoyl-CoA (n-C14:0CoA) ⇌ 3-oxopalmitoyl-CoA(4-) + CoA  (cytosol)
   Genes: WP_000531956.1 or M3E_RS0120195 or M3E_RS0112730 or WP_000438729.1

7. O-Acylcarnitine acylhydrolase
   H2O + O-Acylcarnitine ⇌ R total + L-Carnitine + H+  (cytosol)
   Genes: WP_000815435.1 or M3E_RS0104125

8. crotonobetainyl-CoA: carnitine CoA transferase, EC 2.8.3.21
   L-Carnitine + crotonobetainyl-CoA ⇌ L-Carnitinyl-CoA + crotonobetaine  (cytosol)
   Genes: M3E_RS0100155

9. Butyrobetainyl-CoA conversion to crotonobetainyl-CoA
   gamma-butyrobetainyl-CoA + NAD+ ⇌ crotonobetainyl-CoA + H+ + NADH  (cytosol)

10. Acylcoa Hydrolase, Cis, Cis-11, 14-Eicosadienoyl Coenzyme A
   cis,cis-11,14-eicosadienoyl-CoA + H2O → CoA + Cis,Cis-11,14-Eicosadienoic Acid + H+  (cytosol)
   Genes: M3E_RS0111605 or M3E_RS0101690

11. (13Z,16Z)-Docosadi-13,16-enoyl-CoA hydrolase
   (13Z,16Z)-Docosadi-13,16-enoyl-CoA + H2O ⇌ CoA + 13,16-Docosadienoic acid + 2 H+  (cytosol)
   Genes: M3E_RS0111605 or M3E_RS0101690

12. fatty-acyl-ACP hydrolase, EC 3.1.2.21
   H2O + Octanoyl-ACP (n-C8:0ACP) → acyl carrier protein + H+ + octanoate (n-C8:0)  (cytosol)
   Genes: M3E_RS0101690 or M3E_RS0111605

13. Acetyl Coenzyme A Acp Transacylase, EC 2.3.1.38
   acyl carrier protein + Acetyl-CoA ⇌ Acetyl-ACP + CoA  (cytosol)
   Genes: M3E_RS0105700 and M3E_RS0105725

14. fatty-acyl-ACP hydrolase
   Decanoyl-ACP (n-C10:0ACP) + H2O ⇌ acyl carrier protein + caprate + H+  (cytosol)
   Genes: M3E_RS0101690 or M3E_RS0111605

15. (3S)-3-Hydroxyacyl-CoA:NAD+ oxidoreductase
   (S)-3-Hydroxyacyl-CoA + NAD+ ⇌ 3-Oxoacyl-CoA + H+ + NADH  (cytosol)
   Genes: M3E_RS0120190 or M3E_RS0112725

16. Palmitoyl Coenzyme A Hydrolase, EC 3.1.2.2
   clupanodonyl CoA + H2O → clupanodonic acid + CoA + H+  (cytosol)
   Genes: M3E_RS0101690 or M3E_RS0111605

17. Palmitoyl Coenzyme A Hydrolase, EC 3.1.2.2
   11Z,14Z,17Z-Eicosatrienoyl Coenzyme A + H2O → 11,14,17-Eicosatrienoic acid + CoA + H+  (cytosol)
   Genes: M3E_RS0101690 or M3E_RS0111605

18. Palmitoyl Coenzyme A Hydrolase, EC 3.1.2.2
   adrenyl coenzyme A + H2O → adrenic acid + CoA + H+  (cytosol)
   Genes: M3E_RS0101690 or M3E_RS0111605

19. Palmitoyl-CoA:retinol O-acyltransferase
   O2 + Palmitoyl-CoA (n-C16:0CoA) + All-trans-Retinol → Retinyl Palmitate + CoA + H2O  (cytosol)
   Genes: WP_000086722.1 or WP_000582952.1 or M3E_RS0112280

20. (5-Glutamyl)-Peptide:Amino-Acid 5-Glutamyltransferase Arachidonic Acid Metabolism, EC 3.4.19.14
   H2O + leukotriene C4(2-) ⇌ L-glutamate + Leukotriene D4  (cytosol)
   Genes: WP_000513775.1